Pathway: Biosynthesis of amino acids - Rhodococcus globerulus
KEGG pathway rgo01230
Organism: Rhodococcus globerulus (Prokaryotes > Bacteria > Actinomycetota > Rhodococcus)
The steps and any description are KEGG's general ones. This genome's genes are matched to them by orthology.
Class: Pathway map

## Valine/isoleucine biosynthesis, pyruvate => valine / 2-oxobutanoate => isoleucine (module M00019, complete in this genome)
(1) Pyruvate => (S)-2-Acetolactate. (S)-2-Acetolactate + CO2 <=> 2 Pyruvate (R00226, EC 2.2.1.6). Catalysed by acetolactate synthase I/II/III large subunit: KYT97_05735, KYT97_06135, KYT97_25230; acetolactate synthase I/III small subunit: ilvN (KYT97_25225).
(2) (S)-2-Acetolactate <=> 3-Hydroxy-3-methyl-2-oxobutanoic acid (R05071, EC 1.1.1.86). Catalysed by ketol-acid reductoisomerase: ilvC (KYT97_25220).
(3) 3-Hydroxy-3-methyl-2-oxobutanoic acid => (R)-2,3-Dihydroxy-3-methylbutanoate. (R)-2,3-Dihydroxy-3-methylbutanoate + NADP+ <=> 3-Hydroxy-3-methyl-2-oxobutanoic acid + NADPH + H+ (R04440, EC 1.1.1.86). Catalysed by ketol-acid reductoisomerase: ilvC.
- Alternative to steps 2-3: (S)-2-Acetolactate => (R)-2,3-Dihydroxy-3-methylbutanoate. (R)-2,3-Dihydroxy-3-methylbutanoate + NADP+ <=> (S)-2-Acetolactate + NADPH + H+ (R04439, EC 1.1.1.86). Catalysed by ketol-acid reductoisomerase: ilvC.
(4) (R)-2,3-Dihydroxy-3-methylbutanoate => 3-Methyl-2-oxobutanoic acid. (R)-2,3-Dihydroxy-3-methylbutanoate <=> 3-Methyl-2-oxobutanoic acid + H2O (R04441, EC 4.2.1.9). Catalysed by dihydroxy-acid dehydratase: ilvD (KYT97_14695), ilvD (KYT97_25240).
(5) 3-Methyl-2-oxobutanoic acid <=> L-Valine. L-Valine + 2-Oxoglutarate <=> 3-Methyl-2-oxobutanoic acid + L-Glutamate (R01214, EC 2.6.1.42). Catalysed by branched-chain amino acid aminotransferase: KYT97_06755.
(6) New starting compound: 2-Oxobutanoate => (S)-2-Aceto-2-hydroxybutanoate. Pyruvate + 2-Oxobutanoate <=> (S)-2-Aceto-2-hydroxybutanoate + CO2 (R08648, EC 2.2.1.6). Catalysed by acetolactate synthase I/II/III large subunit: KYT97_05735, KYT97_06135, KYT97_25230; acetolactate synthase I/III small subunit: ilvN.
(7) (S)-2-Aceto-2-hydroxybutanoate <=> (R)-3-Hydroxy-3-methyl-2-oxopentanoate (R05069, EC 1.1.1.86). Catalysed by ketol-acid reductoisomerase: ilvC.
(8) (R)-3-Hydroxy-3-methyl-2-oxopentanoate => (R)-2,3-Dihydroxy-3-methylpentanoate. (R)-2,3-Dihydroxy-3-methylpentanoate + NADP+ <=> (R)-3-Hydroxy-3-methyl-2-oxopentanoate + NADPH + H+ (R05068, EC 1.1.1.86). Catalysed by ketol-acid reductoisomerase: ilvC.
(9) (R)-2,3-Dihydroxy-3-methylpentanoate => (S)-3-Methyl-2-oxopentanoic acid. (R)-2,3-Dihydroxy-3-methylpentanoate <=> (S)-3-Methyl-2-oxopentanoic acid + H2O (R05070, EC 4.2.1.9). Catalysed by dihydroxy-acid dehydratase: ilvD.
(10) (S)-3-Methyl-2-oxopentanoic acid <=> L-Isoleucine. L-Isoleucine + 2-Oxoglutarate <=> (S)-3-Methyl-2-oxopentanoic acid + L-Glutamate (R02199, EC 2.6.1.42). Catalysed by branched-chain amino acid aminotransferase: KYT97_06755.

## Lysine biosynthesis, succinyl-DAP pathway, aspartate => lysine (module M00016, complete in this genome)
(1) L-Aspartate => 4-Phospho-L-aspartate. ATP + L-Aspartate <=> ADP + 4-Phospho-L-aspartate (R00480, EC 2.7.2.4). Catalysed by aspartate kinase: KYT97_21760.
(2) 4-Phospho-L-aspartate => L-Aspartate 4-semialdehyde. L-Aspartate 4-semialdehyde + Orthophosphate + NADP+ <=> 4-Phospho-L-aspartate + NADPH + H+ (R02291, EC 1.2.1.11). Catalysed by aspartate-semialdehyde dehydrogenase: KYT97_21765.
(3) L-Aspartate 4-semialdehyde => (2S,4S)-4-Hydroxy-2,3,4,5-tetrahydrodipicolinate. L-Aspartate 4-semialdehyde + Pyruvate <=> (2S,4S)-4-Hydroxy-2,3,4,5-tetrahydrodipicolinate + H2O (R10147, EC 4.3.3.7). Catalysed by 4-hydroxy-tetrahydrodipicolinate synthase: dapA (KYT97_01210), dapA (KYT97_19140), KYT97_19570, KYT97_24435.
(4) (2S,4S)-4-Hydroxy-2,3,4,5-tetrahydrodipicolinate => 2,3,4,5-Tetrahydrodipicolinate. 2,3,4,5-Tetrahydrodipicolinate + NAD+ + H2O <=> (2S,4S)-4-Hydroxy-2,3,4,5-tetrahydrodipicolinate + NADH + H+ (R04198, EC 1.17.1.8). Catalysed by 4-hydroxy-tetrahydrodipicolinate reductase: dapB (KYT97_00935). Alternatively: 2,3,4,5-Tetrahydrodipicolinate + NADP+ + H2O <=> (2S,4S)-4-Hydroxy-2,3,4,5-tetrahydrodipicolinate + NADPH + H+ (R04199, EC 1.17.1.8). Catalysed by 4-hydroxy-tetrahydrodipicolinate reductase: dapB.
(5) 2,3,4,5-Tetrahydrodipicolinate => N-Succinyl-2-L-amino-6-oxoheptanedioate. Succinyl-CoA + 2,3,4,5-Tetrahydrodipicolinate + H2O <=> CoA + N-Succinyl-2-L-amino-6-oxoheptanedioate (R04365, EC 2.3.1.117). Catalysed by 2,3,4,5-tetrahydropyridine-2,6-dicarboxylate N-succinyltransferase: dapD (KYT97_27990).
(6) N-Succinyl-2-L-amino-6-oxoheptanedioate => N-Succinyl-LL-2,6-diaminoheptanedioate. N-Succinyl-LL-2,6-diaminoheptanedioate + 2-Oxoglutarate <=> N-Succinyl-2-L-amino-6-oxoheptanedioate + L-Glutamate (R04475, EC 2.6.1.17). Catalysed by acetylornithine/N-succinyldiaminopimelate aminotransferase: KYT97_05120; N-succinyldiaminopimelate aminotransferase: KYT97_30270.
(7) N-Succinyl-LL-2,6-diaminoheptanedioate => LL-2,6-Diaminoheptanedioate. N-Succinyl-LL-2,6-diaminoheptanedioate + H2O <=> Succinate + LL-2,6-Diaminoheptanedioate (R02734, EC 3.5.1.18). Catalysed by succinyl-diaminopimelate desuccinylase: dapE (KYT97_27985).
(8) LL-2,6-Diaminoheptanedioate <=> meso-2,6-Diaminoheptanedioate (R02735, EC 5.1.1.7). Catalysed by diaminopimelate epimerase: dapF (KYT97_01375).
(9) meso-2,6-Diaminoheptanedioate => L-Lysine. meso-2,6-Diaminoheptanedioate <=> L-Lysine + CO2 (R00451, EC 4.1.1.20). Catalysed by diaminopimelate decarboxylase: lysA (KYT97_26480), lysA (KYT97_26800).

## Histidine biosynthesis, PRPP => histidine (module M00026, complete in this genome)
(1) 5-Phospho-alpha-D-ribose 1-diphosphate => 1-(5-Phospho-D-ribosyl)-ATP. 1-(5-Phospho-D-ribosyl)-ATP + Diphosphate <=> ATP + 5-Phospho-alpha-D-ribose 1-diphosphate (R01071, EC 2.4.2.17). Catalysed by ATP phosphoribosyltransferase: hisG (KYT97_04610).
(2) 1-(5-Phospho-D-ribosyl)-ATP => Phosphoribosyl-AMP. 1-(5-Phospho-D-ribosyl)-ATP + H2O <=> Phosphoribosyl-AMP + Diphosphate (R04035, EC 3.6.1.31). Catalysed by phosphoribosyl-ATP pyrophosphohydrolase: KYT97_04615.
(3) Phosphoribosyl-AMP => 5-(5-Phospho-D-ribosylaminoformimino)-1-(5-phosphoribosyl)-imidazole-4-carboxamide. Phosphoribosyl-AMP + H2O <=> 5-(5-Phospho-D-ribosylaminoformimino)-1-(5-phosphoribosyl)-imidazole-4-carboxamide (R04037, EC 3.5.4.19). Catalysed by phosphoribosyl-AMP cyclohydrolase: hisI (KYT97_05830).
(4) 5-(5-Phospho-D-ribosylaminoformimino)-1-(5-phosphoribosyl)-imidazole-4-carboxamide <=> N-(5'-Phospho-D-1'-ribulosylformimino)-5-amino-1-(5''-phospho-D-ribosyl)-4-imidazolecarboxamide (R04640, EC 5.3.1.16). Catalysed by phosphoribosyl isomerase A: priA (KYT97_05875).
(5) N-(5'-Phospho-D-1'-ribulosylformimino)-5-amino-1-(5''-phospho-D-ribosyl)-4-imidazolecarboxamide => D-erythro-1-(Imidazol-4-yl)glycerol 3-phosphate. N-(5'-Phospho-D-1'-ribulosylformimino)-5-amino-1-(5''-phospho-D-ribosyl)-4-imidazolecarboxamide + L-Glutamine <=> D-erythro-1-(Imidazol-4-yl)glycerol 3-phosphate + 1-(5'-Phosphoribosyl)-5-amino-4-imidazolecarboxamide + L-Glutamate (R04558, EC 4.3.2.10). Catalysed by imidazole glycerol-phosphate synthase subunit HisF: hisF (KYT97_05865); imidazole glycerol-phosphate synthase subunit HisH: hisH (KYT97_05885).
(6) D-erythro-1-(Imidazol-4-yl)glycerol 3-phosphate => 3-(Imidazol-4-yl)-2-oxopropyl phosphate. D-erythro-1-(Imidazol-4-yl)glycerol 3-phosphate <=> 3-(Imidazol-4-yl)-2-oxopropyl phosphate + H2O (R03457, EC 4.2.1.19). Catalysed by imidazoleglycerol-phosphate dehydratase: hisB (KYT97_05905).
(7) 3-(Imidazol-4-yl)-2-oxopropyl phosphate => L-Histidinol phosphate. L-Histidinol phosphate + 2-Oxoglutarate <=> 3-(Imidazol-4-yl)-2-oxopropyl phosphate + L-Glutamate (R03243, EC 2.6.1.9). Catalysed by histidinol-phosphate aminotransferase: KYT97_05910, hisC (KYT97_21040), cobC (KYT97_25400).
(8) L-Histidinol phosphate => L-Histidinol. L-Histidinol phosphate + H2O <=> L-Histidinol + Orthophosphate (R03013, EC 3.1.3.15). Catalysed by histidinol-phosphatase: hisN (KYT97_07335).
(9) L-Histidinol => L-Histidinal. L-Histidinol + NAD+ <=> L-Histidinal + NADH + H+ (R03012, EC 1.1.1.23). Catalysed by histidinol dehydrogenase: hisD (KYT97_05915).
(10) L-Histidinal => L-Histidine. L-Histidinal + H2O + NAD+ <=> L-Histidine + NADH + H+ (R01163, EC 1.1.1.23). Catalysed by histidinol dehydrogenase: hisD.

## Shikimate pathway, phosphoenolpyruvate + erythrose-4P => chorismate (module M00022, complete in this genome)
(1) Phosphoenolpyruvate + D-Erythrose 4-phosphate => 2-Dehydro-3-deoxy-D-arabino-heptonate 7-phosphate. Phosphoenolpyruvate + D-Erythrose 4-phosphate + H2O <=> 2-Dehydro-3-deoxy-D-arabino-heptonate 7-phosphate + Orthophosphate (R01826, EC 2.5.1.54). Catalysed by 3-deoxy-7-phosphoheptulonate synthase: KYT97_06590, KYT97_30410.
(2) 2-Dehydro-3-deoxy-D-arabino-heptonate 7-phosphate => 3-Dehydroquinate. 2-Dehydro-3-deoxy-D-arabino-heptonate 7-phosphate <=> 3-Dehydroquinate + Orthophosphate (R03083, EC 4.2.3.4). Catalysed by 3-dehydroquinate synthase: aroB (KYT97_03085).
(3) 3-Dehydroquinate => 3-Dehydroshikimate. 3-Dehydroquinate <=> 3-Dehydroshikimate + H2O (R03084, EC 4.2.1.10). Catalysed by 3-dehydroquinate dehydratase II: aroQ (KYT97_03090), aroQ (KYT97_26165).
(4) 3-Dehydroshikimate => Shikimate. Shikimate + NADP+ <=> 3-Dehydroshikimate + NADPH + H+ (R02413, EC 1.1.1.25). Catalysed by shikimate dehydrogenase: KYT97_27025.
(5) Shikimate => Shikimate 3-phosphate. ATP + Shikimate <=> ADP + Shikimate 3-phosphate (R02412, EC 2.7.1.71). Catalysed by shikimate kinase: KYT97_03080.
(6) Shikimate 3-phosphate => 5-O-(1-Carboxyvinyl)-3-phosphoshikimate. Phosphoenolpyruvate + Shikimate 3-phosphate <=> Orthophosphate + 5-O-(1-Carboxyvinyl)-3-phosphoshikimate (R03460, EC 2.5.1.19). Catalysed by 3-phosphoshikimate 1-carboxyvinyltransferase: aroA (KYT97_07650).
(7) 5-O-(1-Carboxyvinyl)-3-phosphoshikimate => Chorismate. 5-O-(1-Carboxyvinyl)-3-phosphoshikimate <=> Chorismate + Orthophosphate (R01714, EC 4.2.3.5). Catalysed by chorismate synthase: aroC (KYT97_03075).

## Glycolysis, core module involving three-carbon compounds (module M00002, complete in this genome)
(1) Glycerone phosphate <=> D-Glyceraldehyde 3-phosphate. D-Glyceraldehyde 3-phosphate <=> Glycerone phosphate (R01015, EC 5.3.1.1). Catalysed by triosephosphate isomerase (TIM): tpiA (KYT97_03305).
(2) D-Glyceraldehyde 3-phosphate <=> 3-Phospho-D-glyceroyl phosphate. D-Glyceraldehyde 3-phosphate + Orthophosphate + NAD+ <=> 3-Phospho-D-glyceroyl phosphate + NADH + H+ (R01061, EC 1.2.1.12). Catalysed by glyceraldehyde 3-phosphate dehydrogenase (phosphorylating): gap (KYT97_03295).
(3) 3-Phospho-D-glyceroyl phosphate <=> 3-Phospho-D-glycerate. ATP + 3-Phospho-D-glycerate <=> ADP + 3-Phospho-D-glyceroyl phosphate (R01512, EC 2.7.2.3). Catalysed by phosphoglycerate kinase: KYT97_03300.
(4) 3-Phospho-D-glycerate <=> 2-Phospho-D-glycerate. 2-Phospho-D-glycerate <=> 3-Phospho-D-glycerate (R01518, EC 5.4.2.11). Catalysed by 2,3-bisphosphoglycerate-dependent phosphoglycerate mutase: KYT97_10510.
(5) 2-Phospho-D-glycerate <=> Phosphoenolpyruvate. 2-Phospho-D-glycerate <=> Phosphoenolpyruvate + H2O (R00658, EC 4.2.1.11). Catalysed by enolase 1/2/3: eno (KYT97_28665).
(6) Phosphoenolpyruvate => Pyruvate. ATP + Pyruvate <=> ADP + Phosphoenolpyruvate (R00200, EC 2.7.1.40). Catalysed by pyruvate kinase: pyk (KYT97_05505).

## Threonine biosynthesis, aspartate => homoserine => threonine (module M00018, complete in this genome)
(1) L-Aspartate => 4-Phospho-L-aspartate. Reaction R00480 (KYT97_21760), as in step 1 of module M00016.
(2) 4-Phospho-L-aspartate => L-Aspartate 4-semialdehyde. Reaction R02291 (KYT97_21765), as in step 2 of module M00016.
(3) L-Aspartate 4-semialdehyde => L-Homoserine. L-Homoserine + NAD+ <=> L-Aspartate 4-semialdehyde + NADH + H+ (R01773, EC 1.1.1.3). Catalysed by homoserine dehydrogenase: KYT97_26795. Alternatively: L-Homoserine + NADP+ <=> L-Aspartate 4-semialdehyde + NADPH + H+ (R01775, EC 1.1.1.3). Catalysed by homoserine dehydrogenase: KYT97_26795.
(4) L-Homoserine => O-Phospho-L-homoserine. ATP + L-Homoserine <=> ADP + O-Phospho-L-homoserine (R01771, EC 2.7.1.39). Catalysed by homoserine kinase: thrB (KYT97_26785).
(5) O-Phospho-L-homoserine => L-Threonine. O-Phospho-L-homoserine + H2O <=> L-Threonine + Orthophosphate (R01466, EC 4.2.3.1). Catalysed by threonine synthase: thrC (KYT97_26790).

## Ornithine biosynthesis, glutamate => ornithine (module M00028, complete in this genome)
(1) L-Glutamate => N-Acetyl-L-glutamate. Acetyl-CoA + L-Glutamate <=> CoA + N-Acetyl-L-glutamate (R00259, EC 2.3.1.1). Catalysed by amino-acid N-acetyltransferase: KYT97_01240; glutamate N-acetyltransferase / amino-acid N-acetyltransferase: argJ (KYT97_05130); N-acetylglutamate synthase: KYT97_11140.
(2) N-Acetyl-L-glutamate => N-Acetyl-L-glutamate 5-phosphate. ATP + N-Acetyl-L-glutamate <=> ADP + N-Acetyl-L-glutamate 5-phosphate (R02649, EC 2.7.2.8). Catalysed by acetylglutamate kinase: argB (KYT97_05125).
(3) N-Acetyl-L-glutamate 5-phosphate => N-Acetyl-L-glutamate 5-semialdehyde. N-Acetyl-L-glutamate 5-semialdehyde + Orthophosphate + NADP+ <=> N-Acetyl-L-glutamate 5-phosphate + NADPH + H+ (R03443, EC 1.2.1.38). Catalysed by N-acetyl-gamma-glutamyl-phosphate reductase: argC (KYT97_05135).
(4) N-Acetyl-L-glutamate 5-semialdehyde => N-Acetylornithine. N-Acetylornithine + 2-Oxoglutarate <=> N-Acetyl-L-glutamate 5-semialdehyde + L-Glutamate (R02283, EC 2.6.1.11). Catalysed by acetylornithine/N-succinyldiaminopimelate aminotransferase: KYT97_05120.
(5) N-Acetylornithine => L-Ornithine. N-Acetylornithine + L-Glutamate <=> L-Ornithine + N-Acetyl-L-glutamate (R02282, EC 2.3.1.35). Catalysed by glutamate N-acetyltransferase / amino-acid N-acetyltransferase: argJ.

## Pentose phosphate pathway, non-oxidative phase, fructose-6P => ribose-5P (module M00007, complete in this genome)
(1) D-Fructose 6-phosphate + D-Glyceraldehyde 3-phosphate <=> D-Erythrose 4-phosphate + D-Xylulose 5-phosphate (R01067, EC 2.2.1.1). Catalysed by transketolase: tkt (KYT97_03440).
(2) D-Erythrose 4-phosphate + D-Fructose 6-phosphate <=> Sedoheptulose 7-phosphate + D-Glyceraldehyde 3-phosphate. Sedoheptulose 7-phosphate + D-Glyceraldehyde 3-phosphate <=> D-Erythrose 4-phosphate + D-Fructose 6-phosphate (R08575, EC 2.2.1.2). Catalysed by transaldolase: tal (KYT97_03435).
(3) Sedoheptulose 7-phosphate + D-Glyceraldehyde 3-phosphate <=> D-Ribose 5-phosphate + D-Xylulose 5-phosphate (R01641, EC 2.2.1.1). Catalysed by transketolase: tkt.
(4) D-Xylulose 5-phosphate <=> D-Ribulose 5-phosphate. D-Ribulose 5-phosphate <=> D-Xylulose 5-phosphate (R01529, EC 5.1.3.1). Catalysed by ribulose-phosphate 3-epimerase: rpe (KYT97_03245).
(5) D-Ribulose 5-phosphate <=> D-Ribose 5-phosphate. D-Ribose 5-phosphate <=> D-Ribulose 5-phosphate (R01056, EC 5.3.1.6). Catalysed by ribose 5-phosphate isomerase B: KYT97_26225.

## Serine biosynthesis, glycerate-3P => serine (module M00020, complete in this genome)
(1) 3-Phospho-D-glycerate <=> 3-Phosphonooxypyruvate. 3-Phospho-D-glycerate + NAD+ <=> 3-Phosphonooxypyruvate + NADH + H+ (R01513, EC 1.1.1.95). Catalysed by D-3-phosphoglycerate dehydrogenase / 2-oxoglutarate reductase: serA (KYT97_25215).
(2) 3-Phosphonooxypyruvate <=> O-Phospho-L-serine. O-Phospho-L-serine + 2-Oxoglutarate <=> 3-Phosphonooxypyruvate + L-Glutamate (R04173, EC 2.6.1.52). Catalysed by phosphoserine aminotransferase: serC (KYT97_30060).
(3) O-Phospho-L-serine => L-Serine. O-Phospho-L-serine + H2O <=> L-Serine + Orthophosphate (R00582, EC 3.1.3.3). Catalysed by phosphoserine phosphatase: serB (KYT97_07070).

## Citrate cycle, first carbon oxidation, oxaloacetate => 2-oxoglutarate (module M00010, complete in this genome)
(1) Oxaloacetate + Acetyl-CoA => Citrate. Citrate + CoA <=> Acetyl-CoA + H2O + Oxaloacetate (R00351, EC 2.3.3.1, 2.3.3.5). Catalysed by citrate synthase: KYT97_30010, KYT97_30030, KYT97_30540.
(2) Citrate => Isocitrate. Citrate <=> cis-Aconitate + H2O (R01325, EC 4.2.1.3). Catalysed by aconitate hydratase: acnA (KYT97_03575). Then: Isocitrate <=> cis-Aconitate + H2O (R01900, EC 4.2.1.3). Catalysed by aconitate hydratase: acnA. Alternatively: Citrate <=> Isocitrate (R01324, EC 4.2.1.3). Catalysed by aconitate hydratase: acnA.
(3) Isocitrate => 2-Oxoglutarate. Isocitrate + NADP+ <=> Oxalosuccinate + NADPH + H+ (R01899, EC 1.1.1.42). Catalysed by isocitrate dehydrogenase: KYT97_08665. Then: Oxalosuccinate <=> 2-Oxoglutarate + CO2 (R00268, EC 1.1.1.42). Catalysed by isocitrate dehydrogenase: KYT97_08665. Alternatively: Isocitrate + NADP+ <=> 2-Oxoglutarate + CO2 + NADPH + H+ (R00267, EC 1.1.1.42). Catalysed by isocitrate dehydrogenase: KYT97_08665.

## Proline biosynthesis, glutamate => proline (module M00015, complete in this genome)
(1) L-Glutamate => L-Glutamyl 5-phosphate. ATP + L-Glutamate <=> ADP + L-Glutamyl 5-phosphate (R00239, EC 2.7.2.11). Catalysed by glutamate 5-kinase: proB (KYT97_26085).
(2) L-Glutamyl 5-phosphate => L-Glutamate 5-semialdehyde. L-Glutamate 5-semialdehyde + Orthophosphate + NADP+ <=> L-Glutamyl 5-phosphate + NADPH + H+ (R03313, EC 1.2.1.41). Catalysed by glutamate-5-semialdehyde dehydrogenase: KYT97_25990.
(3) L-Glutamate 5-semialdehyde => (S)-1-Pyrroline-5-carboxylate. L-Glutamate 5-semialdehyde <=> (S)-1-Pyrroline-5-carboxylate + H2O (R03314). Non-enzymatic.
(4) (S)-1-Pyrroline-5-carboxylate => L-Proline. L-Proline + NADP+ <=> (S)-1-Pyrroline-5-carboxylate + NADPH + H+ (R01251, EC 1.5.1.2). Catalysed by pyrroline-5-carboxylate reductase: proC (KYT97_10445).

## Arginine biosynthesis, ornithine => arginine (module M00844, complete in this genome)
(1) Carbamoyl phosphate + L-Ornithine => L-Citrulline. Carbamoyl phosphate + L-Ornithine <=> Orthophosphate + L-Citrulline (R01398, EC 2.1.3.3). Catalysed by ornithine carbamoyltransferase: argF (KYT97_05115).
(2) L-Citrulline + L-Aspartate => N-(L-Arginino)succinate. ATP + L-Citrulline + L-Aspartate <=> AMP + Diphosphate + N-(L-Arginino)succinate (R01954, EC 6.3.4.5). Catalysed by argininosuccinate synthase: KYT97_05105.
(3) N-(L-Arginino)succinate => L-Arginine + Fumarate. N-(L-Arginino)succinate <=> Fumarate + L-Arginine (R01086, EC 4.3.2.1). Catalysed by argininosuccinate lyase: argH (KYT97_05100).

## Cysteine biosynthesis, serine => cysteine (module M00021, complete in this genome)
(1) L-Serine => O-Acetyl-L-serine. L-Serine + Acetyl-CoA <=> O-Acetyl-L-serine + CoA (R00586, EC 2.3.1.30). Catalysed by serine O-acetyltransferase: cysE (KYT97_13490).
(2) O-Acetyl-L-serine + Hydrogen sulfide => L-Cysteine. O-Acetyl-L-serine + Hydrogen sulfide <=> L-Cysteine + Acetate (R00897, EC 2.5.1.47). Catalysed by cysteine synthase: cysK (KYT97_13495).

## Cysteine biosynthesis, homocysteine + serine => cysteine (module M00338, complete in this genome)
(1) L-Serine + L-Homocysteine => L-Cystathionine. L-Serine + L-Homocysteine <=> L-Cystathionine + H2O (R01290, EC 4.2.1.22). Catalysed by cystathionine beta-synthase: KYT97_28540.
(2) L-Cystathionine => L-Cysteine. L-Cystathionine + H2O <=> L-Cysteine + Ammonia + 2-Oxobutanoate (R01001, EC 4.4.1.1). Catalysed by cystathionine gamma-lyase: KYT97_00025.

## Methionine biosynthesis, aspartate => homoserine => methionine (module M00017, partly present)
(1) L-Aspartate => 4-Phospho-L-aspartate. Reaction R00480 (KYT97_21760), as in step 1 of module M00016.
(2) 4-Phospho-L-aspartate => L-Aspartate 4-semialdehyde. Reaction R02291 (KYT97_21765), as in step 2 of module M00016.
(3) L-Aspartate 4-semialdehyde => L-Homoserine. Reaction R01773 (KYT97_26795), as in step 3 of module M00018. Alternatively: Reaction R01775 (KYT97_26795), as in step 3 of module M00018.
(4) L-Homoserine => O-Succinyl-L-homoserine. Succinyl-CoA + L-Homoserine <=> CoA + O-Succinyl-L-homoserine (R01777, EC 2.3.1.46). Catalysed by homoserine O-acetyltransferase/O-succinyltransferase: KYT97_08675.
(5) O-Succinyl-L-homoserine => L-Cystathionine. O-Succinyl-L-homoserine + L-Cysteine <=> L-Cystathionine + Succinate (R03260, EC 2.5.1.48). Catalysed by cystathionine gamma-synthase: KYT97_28530.
(6) From the product of step 3: L-Homoserine => O-Phospho-L-homoserine. Reaction R01771 (thrB), as in step 4 of module M00018.
(7) O-Phospho-L-homoserine => L-Cystathionine. Reaction R13363. No gene is listed for this step.
(8) L-Cystathionine => L-Homocysteine. Reaction R01286. No gene is listed for this step.
(9) L-Homocysteine => L-Methionine. 5-Methyltetrahydrofolate + L-Homocysteine <=> Tetrahydrofolate + L-Methionine (R00946, EC 2.1.1.13). Catalysed by 5-methyltetrahydrofolate--homocysteine methyltransferase: metH (KYT97_04635). Alternatively: 5-Methyltetrahydropteroyltri-L-glutamate + L-Homocysteine <=> Tetrahydropteroyltri-L-glutamate + L-Methionine (R04405, EC 2.1.1.14). Catalysed by 5-methyltetrahydropteroyltriglutamate--homocysteine methyltransferase: metE (KYT97_10745), metE (KYT97_30500).

## Tryptophan biosynthesis, chorismate => tryptophan (module M00023, partly present)
(1) Chorismate => Anthranilate. Chorismate + Ammonia <=> Anthranilate + Pyruvate + H2O (R00985, EC 4.1.3.27). Catalysed by anthranilate synthase component I: KYT97_05550. Alternatively: Chorismate + L-Glutamine <=> Anthranilate + Pyruvate + L-Glutamate (R00986, EC 4.1.3.27). Catalysed by anthranilate synthase component I: KYT97_05550.
(2) Anthranilate => N-(5-Phospho-D-ribosyl)anthranilate. N-(5-Phospho-D-ribosyl)anthranilate + Diphosphate <=> Anthranilate + 5-Phospho-alpha-D-ribose 1-diphosphate (R01073, EC 2.4.2.18). Catalysed by anthranilate phosphoribosyltransferase: trpD (KYT97_06665).
(3) N-(5-Phospho-D-ribosyl)anthranilate <=> 1-(2-Carboxyphenylamino)-1-deoxy-D-ribulose 5-phosphate (R03509, EC 5.3.1.24). Catalysed by phosphoribosylanthranilate isomerase: KYT97_13645; phosphoribosyl isomerase A: priA.
(4) 1-(2-Carboxyphenylamino)-1-deoxy-D-ribulose 5-phosphate => Indoleglycerol phosphate. 1-(2-Carboxyphenylamino)-1-deoxy-D-ribulose 5-phosphate <=> Indoleglycerol phosphate + CO2 + H2O (R03508, EC 4.1.1.48). Catalysed by indole-3-glycerol phosphate synthase: trpC (KYT97_05540).
(5) Indoleglycerol phosphate => L-Tryptophan. L-Serine + Indoleglycerol phosphate <=> L-Tryptophan + D-Glyceraldehyde 3-phosphate + H2O (R02722, EC 4.2.1.20). Catalysed by tryptophan synthase alpha chain: trpA (KYT97_05530); tryptophan synthase beta chain: trpB (KYT97_05535); tryptophan synthase beta chain: KYT97_23385.

## Phenylalanine biosynthesis, chorismate => phenylpyruvate => phenylalanine (module M00024, partly present)
(1) Chorismate <=> Prephenate (R01715, EC 5.4.99.5). Catalysed by chorismate mutase: KYT97_29370.
(2) Prephenate => Phenylpyruvate. Prephenate <=> Phenylpyruvate + H2O + CO2 (R01373, EC 4.2.1.51). Catalysed by prephenate dehydratase: pheA (KYT97_20410).
(3) Phenylpyruvate => L-Phenylalanine. L-Phenylalanine + 2-Oxoglutarate <=> Phenylpyruvate + L-Glutamate (R00694, EC 2.6.1.1, 2.6.1.9). Catalysed by aspartate aminotransferase: KYT97_21010; histidinol-phosphate aminotransferase: KYT97_05910, hisC, cobC.

## Tyrosine biosynthesis, chorismate => HPP => tyrosine (module M00025, partly present)
(1) Chorismate => Prephenate. Reaction R01715 (KYT97_29370), as in step 1 of module M00024.
(2) Prephenate => 3-(4-Hydroxyphenyl)pyruvate. Prephenate + NAD+ <=> 3-(4-Hydroxyphenyl)pyruvate + CO2 + NADH + H+ (R01728, EC 1.3.1.12). Catalysed by prephenate dehydrogenase: KYT97_21110.
(3) 3-(4-Hydroxyphenyl)pyruvate => L-Tyrosine. L-Tyrosine + 2-Oxoglutarate <=> 3-(4-Hydroxyphenyl)pyruvate + L-Glutamate (R00734, EC 2.6.1.1, 2.6.1.9). Catalysed by aspartate aminotransferase: KYT97_21010; histidinol-phosphate aminotransferase: KYT97_05910, hisC, cobC.

## Isoleucine biosynthesis, pyruvate => 2-oxobutanoate (module M00535, partly present)
(1) Pyruvate => (R)-2-Methylmalate. Reaction R07399. No gene is listed for this step.
(2) (R)-2-Methylmalate => 2-Methylmaleate. (R)-2-Methylmalate <=> 2-Methylmaleate + H2O (R03896, EC 4.2.1.35). Catalysed by 3-isopropylmalate/(R)-2-methylmalate dehydratase large subunit: leuC (KYT97_05255), leuC (KYT97_25165); 3-isopropylmalate/(R)-2-methylmalate dehydratase small subunit: leuD (KYT97_25160).
(3) 2-Methylmaleate => D-erythro-3-Methylmalate. 2-Methylmaleate + H2O <=> D-erythro-3-Methylmalate (R03898, EC 4.2.1.35). Catalysed by 3-isopropylmalate/(R)-2-methylmalate dehydratase large subunit: leuC; 3-isopropylmalate/(R)-2-methylmalate dehydratase small subunit: leuD.
(4) D-erythro-3-Methylmalate => 2-Oxobutanoate. 2-Oxobutanoate + CO2 + NADH + H+ <=> D-erythro-3-Methylmalate + NAD+ (R00994, EC 1.1.1.85). Catalysed by 3-isopropylmalate dehydrogenase: KYT97_05390, KYT97_25210.

## Formaldehyde assimilation, ribulose monophosphate pathway (module M00345, partly present)
(1) D-Ribulose 5-phosphate + Formaldehyde <=> D-arabino-Hex-3-ulose 6-phosphate. Reaction R05338. No gene is listed for this step.
(2) D-arabino-Hex-3-ulose 6-phosphate <=> D-Fructose 6-phosphate. Reaction R05339. No gene is listed for this step.
(3) D-Fructose 6-phosphate <=> D-Fructose 1,6-bisphosphate. ATP + D-Fructose 6-phosphate <=> ADP + D-Fructose 1,6-bisphosphate (R00756, EC 2.7.1.11). Catalysed by ATP-dependent phosphofructokinase / diphosphate-dependent phosphofructokinase: KYT97_25300.
(4) D-Fructose 1,6-bisphosphate <=> D-Glyceraldehyde 3-phosphate. D-Fructose 1,6-bisphosphate <=> Glycerone phosphate + D-Glyceraldehyde 3-phosphate (R01068, EC 4.1.2.13). Catalysed by fructose-bisphosphate aldolase, class II: fbaA (KYT97_11530).

## Further reactions
- L-Threonine => 2-Oxobutanoate. L-Threonine <=> 2-Oxobutanoate + Ammonia (R00996, EC 4.3.1.19). Catalysed by threonine dehydratase: ilvA (KYT97_06335), KYT97_17260.
- L-Methionine => S-Adenosyl-L-methionine. Orthophosphate + Diphosphate + S-Adenosyl-L-methionine <=> ATP + L-Methionine + H2O (R00177, EC 2.5.1.6). Catalysed by S-adenosylmethionine synthetase: metK (KYT97_03175).
- S-Adenosyl-L-homocysteine => S-Ribosyl-L-homocysteine. S-Adenosyl-L-homocysteine + H2O <=> S-Ribosyl-L-homocysteine + Adenine (R00194, EC 3.2.2.9). Catalysed by adenosylhomocysteine nucleosidase: KYT97_07145.
- L-Arogenate => L-Phenylalanine. L-Arogenate <=> L-Phenylalanine + H2O + CO2 (R00691, EC 4.2.1.51). Catalysed by prephenate dehydratase: pheA.
- D-Ribose 5-phosphate => 5-Phospho-alpha-D-ribose 1-diphosphate. ATP + D-Ribose 5-phosphate <=> AMP + 5-Phospho-alpha-D-ribose 1-diphosphate (R01049, EC 2.7.6.1). Catalysed by ribose-phosphate pyrophosphokinase: KYT97_28800.
- L-Aspartate 4-semialdehyde => L-2,4-Diaminobutanoate. L-Glutamate + L-Aspartate 4-semialdehyde <=> 2-Oxoglutarate + L-2,4-Diaminobutanoate (R06977, EC 2.6.1.76). Catalysed by diaminobutyrate-2-oxoglutarate transaminase: ectB (KYT97_26060).
- Pyruvate => Oxaloacetate. ATP + Pyruvate + HCO3- <=> ADP + Orthophosphate + Oxaloacetate (R00344, EC 6.4.1.1). Catalysed by pyruvate carboxylase: KYT97_00075, KYT97_30535.
- 3-Methyl-2-oxobutanoic acid => alpha-Isopropylmalate. alpha-Isopropylmalate + CoA <=> Acetyl-CoA + 3-Methyl-2-oxobutanoic acid + H2O (R01213, EC 2.3.3.13). Catalysed by 2-isopropylmalate synthase: KYT97_13575, KYT97_13685, leuA (KYT97_21745).
- alpha-Isopropylmalate => (2R,3S)-3-Isopropylmalate. (2R,3S)-3-Isopropylmalate <=> alpha-Isopropylmalate (R10170, EC 4.2.1.33). Catalysed by 3-isopropylmalate/(R)-2-methylmalate dehydratase large subunit: leuC; 3-isopropylmalate/(R)-2-methylmalate dehydratase small subunit: leuD.
- (2R,3S)-3-Isopropylmalate => 4-Methyl-2-oxopentanoate. (2R,3S)-3-Isopropylmalate + NAD+ <=> 4-Methyl-2-oxopentanoate + CO2 + NADH + H+ (R10052, EC 1.1.1.85). Catalysed by 3-isopropylmalate dehydrogenase: KYT97_05390, KYT97_25210.
- L-Aspartate <=> Oxaloacetate. L-Aspartate + 2-Oxoglutarate <=> Oxaloacetate + L-Glutamate (R00355, EC 2.6.1.1). Catalysed by aspartate aminotransferase: KYT97_21010.
- L-Aspartate => L-Asparagine. ATP + L-Aspartate + L-Glutamine + H2O <=> AMP + Diphosphate + L-Asparagine + L-Glutamate (R00578, EC 6.3.5.4). Catalysed by asparagine synthase (glutamine-hydrolysing): asnB (KYT97_06715).
- L-Glutamate => L-Glutamine. ATP + L-Glutamate + Ammonia <=> ADP + Orthophosphate + L-Glutamine (R00253, EC 6.3.1.2). Catalysed by glutamine synthetase: glnA (KYT97_06805), KYT97_15605, glnT (KYT97_17295), KYT97_25335, KYT97_26400.
- L-Glutamine => L-Glutamate. 2 L-Glutamate + NADP+ <=> L-Glutamine + 2-Oxoglutarate + NADPH + H+ (R00114, EC 1.4.1.13). Catalysed by glutamate synthase (NADPH) large chain: gltB (KYT97_05515), gltB (KYT97_19805); glutamate synthase (NADPH) small chain: KYT97_05510, KYT97_19810.
- L-Threonine <=> Glycine. L-Threonine <=> Glycine + Acetaldehyde (R00751, EC 4.1.2.48). Catalysed by threonine aldolase: KYT97_17885.
- Glycine <=> L-Serine. 5,10-Methylenetetrahydrofolate + Glycine + H2O <=> Tetrahydrofolate + L-Serine (R00945, EC 2.1.2.1). Catalysed by glycine hydroxymethyltransferase: KYT97_28385.
- L-Serine => Pyruvate. L-Serine <=> Pyruvate + Ammonia (R00220, EC 4.3.1.19). Catalysed by threonine dehydratase: ilvA, KYT97_17260.
- 2-Oxoglutarate <=> L-Glutamate. L-Alanine + 2-Oxoglutarate <=> Pyruvate + L-Glutamate (R00258, EC 2.6.1.2). Catalysed by alanine-synthesizing transaminase: KYT97_11900.
- (S)-1-Pyrroline-5-carboxylate => L-Proline. L-Proline + NAD+ <=> (S)-1-Pyrroline-5-carboxylate + NADH + H+ (R01248, EC 1.5.1.2). Catalysed by pyrroline-5-carboxylate reductase: proC.
- O-Phospho-L-serine => L-Cysteine. O-Phospho-L-serine + Hydrogen sulfide <=> L-Cysteine + Orthophosphate (R07274, EC 2.5.1.47). Catalysed by cysteine synthase: cysK.
- L-Histidinol => L-Histidine. L-Histidinol + 2 NAD+ + H2O <=> L-Histidine + 2 NADH + 2 H+ (R01158, EC 1.1.1.23). Catalysed by histidinol dehydrogenase: hisD.
- L-Leucine <=> 4-Methyl-2-oxopentanoate. L-Leucine + 2-Oxoglutarate <=> 4-Methyl-2-oxopentanoate + L-Glutamate (R01090, EC 2.6.1.42). Catalysed by branched-chain amino acid aminotransferase: KYT97_06755.

## Modules complete in this genome
- Valine/isoleucine biosynthesis, pyruvate => valine / 2-oxobutanoate => isoleucine (M00019)
- Serine biosynthesis, glycerate-3P => serine (M00020)
- Cysteine biosynthesis, serine => cysteine (M00021)
- Shikimate pathway, phosphoenolpyruvate + erythrose-4P => chorismate (M00022)
- Histidine biosynthesis, PRPP => histidine (M00026)
- Ornithine biosynthesis, glutamate => ornithine (M00028)
- Ectoine biosynthesis, aspartate => ectoine (M00033)
- Cysteine biosynthesis, homocysteine + serine => cysteine (M00338)
- Citrate cycle, first carbon oxidation, oxaloacetate => 2-oxoglutarate (M00010)
- Glycolysis, core module involving three-carbon compounds (M00002)
- PRPP biosynthesis, ribose-5P => PRPP (M00005)
- Pentose phosphate pathway, non-oxidative phase, fructose-6P => ribose-5P (M00007)
- Proline biosynthesis, glutamate => proline (M00015)
- Lysine biosynthesis, succinyl-DAP pathway, aspartate => lysine (M00016)
- Threonine biosynthesis, aspartate => homoserine => threonine (M00018)
- Isoleucine biosynthesis, threonine => 2-oxobutanoate => isoleucine (M00570)
- Leucine biosynthesis, 2-oxoisovalerate => 2-oxoisocaproate (M00432)
- Arginine biosynthesis, ornithine => arginine (M00844)
